Biosynthesis of amino acids - Salmonella enterica subsp. enterica serovar Typhimurium LT2
KEGG pathway stm01230
Organism: Salmonella enterica subsp. enterica serovar Typhimurium LT2 (Prokaryotes > Bacteria > Enterobacteria > Salmonella)
Genes are placed on KEGG's reference pathway by orthology. The organism may not use every step.
Class: Pathway map

This map presents a modular architecture of the biosynthesis pathways of twenty amino acids, which may be viewed as consisting of the core part and its extensions. The core part is the KEGG module for conversion of three-carbon compounds from glyceraldehyde-3P to pyruvate, together with the pathways around serine and glycine. This KEGG module is the most conserved one in the KEGG MODULE database and is found in almost all the completely sequenced genomes. The extensions are the pathways containing the reaction modules RM001, RM033, RM032, and RM002 for biosynthesis of branched-chain amino acids (left) and basic amino acids (bottom), and the pathways for biosynthesis of histidine and aromatic amino acids (top right). It is interesting to note that the so-called essential amino acids that cannot be synthesized in human and other organisms generally appear in these extensions. Furthermore, the bottom extension of basic amino acids appears to be most divergent containing multiple pathways for lysine biosynthesis and multiple gene sets for arginine biosynthesis.

Valine/isoleucine biosynthesis, pyruvate => valine / 2-oxobutanoate => isoleucine (module M00019, complete in this genome):
1) Pyruvate => (S)-2-Acetolactate. (S)-2-Acetolactate + CO2 <=> 2 Pyruvate (R00226, EC 2.2.1.6). Catalysed by acetolactate synthase I/II/III large subunit: ilvI (STM0116), ilvB (STM3796), ilvG (STM3901); acetolactate synthase I/III small subunit: ilvH (STM0117), ilvN (STM3795); acetolactate synthase II small subunit: ilvM (STM3902).
2) (S)-2-Acetolactate <=> 3-Hydroxy-3-methyl-2-oxobutanoic acid (R05071, EC 1.1.1.86). Catalysed by ketol-acid reductoisomerase: ilvC (STM3909).
3) 3-Hydroxy-3-methyl-2-oxobutanoic acid => (R)-2,3-Dihydroxy-3-methylbutanoate. (R)-2,3-Dihydroxy-3-methylbutanoate + NADP+ <=> 3-Hydroxy-3-methyl-2-oxobutanoic acid + NADPH + H+ (R04440, EC 1.1.1.86). Catalysed by ketol-acid reductoisomerase: ilvC.
Alternative to steps 2-3: (S)-2-Acetolactate => (R)-2,3-Dihydroxy-3-methylbutanoate. (R)-2,3-Dihydroxy-3-methylbutanoate + NADP+ <=> (S)-2-Acetolactate + NADPH + H+ (R04439, EC 1.1.1.86). Catalysed by ketol-acid reductoisomerase: ilvC.
4) (R)-2,3-Dihydroxy-3-methylbutanoate => 3-Methyl-2-oxobutanoic acid. (R)-2,3-Dihydroxy-3-methylbutanoate <=> 3-Methyl-2-oxobutanoic acid + H2O (R04441, EC 4.2.1.9). Catalysed by dihydroxy-acid dehydratase: STM3531, ilvD (STM3904).
5) 3-Methyl-2-oxobutanoic acid <=> L-Valine. L-Valine + 2-Oxoglutarate <=> 3-Methyl-2-oxobutanoic acid + L-Glutamate (R01214, EC 2.6.1.42). Catalysed by branched-chain amino acid aminotransferase: ilvE (STM3903).
6) New starting compound: 2-Oxobutanoate => (S)-2-Aceto-2-hydroxybutanoate. Pyruvate + 2-Oxobutanoate <=> (S)-2-Aceto-2-hydroxybutanoate + CO2 (R08648, EC 2.2.1.6). Catalysed by acetolactate synthase I/II/III large subunit: ilvI, ilvB, ilvG; acetolactate synthase I/III small subunit: ilvH, ilvN; acetolactate synthase II small subunit: ilvM.
7) (S)-2-Aceto-2-hydroxybutanoate <=> (R)-3-Hydroxy-3-methyl-2-oxopentanoate (R05069, EC 1.1.1.86). Catalysed by ketol-acid reductoisomerase: ilvC.
8) (R)-3-Hydroxy-3-methyl-2-oxopentanoate => (R)-2,3-Dihydroxy-3-methylpentanoate. (R)-2,3-Dihydroxy-3-methylpentanoate + NADP+ <=> (R)-3-Hydroxy-3-methyl-2-oxopentanoate + NADPH + H+ (R05068, EC 1.1.1.86). Catalysed by ketol-acid reductoisomerase: ilvC.
9) (R)-2,3-Dihydroxy-3-methylpentanoate => (S)-3-Methyl-2-oxopentanoic acid. (R)-2,3-Dihydroxy-3-methylpentanoate <=> (S)-3-Methyl-2-oxopentanoic acid + H2O (R05070, EC 4.2.1.9). Catalysed by dihydroxy-acid dehydratase: STM3531, ilvD.
10) (S)-3-Methyl-2-oxopentanoic acid <=> L-Isoleucine. L-Isoleucine + 2-Oxoglutarate <=> (S)-3-Methyl-2-oxopentanoic acid + L-Glutamate (R02199, EC 2.6.1.42). Catalysed by branched-chain amino acid aminotransferase: ilvE.

Lysine biosynthesis, succinyl-DAP pathway, aspartate => lysine (module M00016, complete in this genome):
1) L-Aspartate => 4-Phospho-L-aspartate. ATP + L-Aspartate <=> ADP + 4-Phospho-L-aspartate (R00480, EC 2.7.2.4). Catalysed by aspartate kinase: lysC (STM4220); bifunctional aspartokinase / homoserine dehydrogenase 1: thrA (STM0002); bifunctional aspartokinase / homoserine dehydrogenase 2: metL (STM4101).
2) 4-Phospho-L-aspartate => L-Aspartate 4-semialdehyde. L-Aspartate 4-semialdehyde + Orthophosphate + NADP+ <=> 4-Phospho-L-aspartate + NADPH + H+ (R02291, EC 1.2.1.11). Catalysed by aspartate-semialdehyde dehydrogenase: asd (STM3539).
3) L-Aspartate 4-semialdehyde => (2S,4S)-4-Hydroxy-2,3,4,5-tetrahydrodipicolinate. L-Aspartate 4-semialdehyde + Pyruvate <=> (2S,4S)-4-Hydroxy-2,3,4,5-tetrahydrodipicolinate + H2O (R10147, EC 4.3.3.7). Catalysed by 4-hydroxy-tetrahydrodipicolinate synthase: dapA (STM2489).
4) (2S,4S)-4-Hydroxy-2,3,4,5-tetrahydrodipicolinate => 2,3,4,5-Tetrahydrodipicolinate. 2,3,4,5-Tetrahydrodipicolinate + NAD+ + H2O <=> (2S,4S)-4-Hydroxy-2,3,4,5-tetrahydrodipicolinate + NADH + H+ (R04198, EC 1.17.1.8). Catalysed by 4-hydroxy-tetrahydrodipicolinate reductase: dapB (STM0064). Alternatively: 2,3,4,5-Tetrahydrodipicolinate + NADP+ + H2O <=> (2S,4S)-4-Hydroxy-2,3,4,5-tetrahydrodipicolinate + NADPH + H+ (R04199, EC 1.17.1.8). Catalysed by 4-hydroxy-tetrahydrodipicolinate reductase: dapB.
5) 2,3,4,5-Tetrahydrodipicolinate => N-Succinyl-2-L-amino-6-oxoheptanedioate. Succinyl-CoA + 2,3,4,5-Tetrahydrodipicolinate + H2O <=> CoA + N-Succinyl-2-L-amino-6-oxoheptanedioate (R04365, EC 2.3.1.117). Catalysed by 2,3,4,5-tetrahydropyridine-2,6-dicarboxylate N-succinyltransferase: dapD (STM0213).
6) N-Succinyl-2-L-amino-6-oxoheptanedioate => N-Succinyl-LL-2,6-diaminoheptanedioate. N-Succinyl-LL-2,6-diaminoheptanedioate + 2-Oxoglutarate <=> N-Succinyl-2-L-amino-6-oxoheptanedioate + L-Glutamate (R04475, EC 2.6.1.17). Catalysed by acetylornithine/N-succinyldiaminopimelate aminotransferase: argD (STM3468).
7) N-Succinyl-LL-2,6-diaminoheptanedioate => LL-2,6-Diaminoheptanedioate. N-Succinyl-LL-2,6-diaminoheptanedioate + H2O <=> Succinate + LL-2,6-Diaminoheptanedioate (R02734, EC 3.5.1.18). Catalysed by succinyl-diaminopimelate desuccinylase: dapE (STM2483).
8) LL-2,6-Diaminoheptanedioate <=> meso-2,6-Diaminoheptanedioate (R02735, EC 5.1.1.7). Catalysed by diaminopimelate epimerase: dapF (STM3947).
9) meso-2,6-Diaminoheptanedioate => L-Lysine. meso-2,6-Diaminoheptanedioate <=> L-Lysine + CO2 (R00451, EC 4.1.1.20). Catalysed by diaminopimelate decarboxylase: lysA (STM3013).

Methionine biosynthesis, aspartate => homoserine => methionine (module M00017, complete in this genome):
1) L-Aspartate => 4-Phospho-L-aspartate. Reaction R00480 (lysC, thrA, metL), as in step 1 of module M00016.
2) 4-Phospho-L-aspartate => L-Aspartate 4-semialdehyde. Reaction R02291 (asd), as in step 2 of module M00016.
3) L-Aspartate 4-semialdehyde => L-Homoserine. L-Homoserine + NAD+ <=> L-Aspartate 4-semialdehyde + NADH + H+ (R01773, EC 1.1.1.3). Catalysed by bifunctional aspartokinase / homoserine dehydrogenase 1: thrA; bifunctional aspartokinase / homoserine dehydrogenase 2: metL. Alternatively: L-Homoserine + NADP+ <=> L-Aspartate 4-semialdehyde + NADPH + H+ (R01775, EC 1.1.1.3). Catalysed by bifunctional aspartokinase / homoserine dehydrogenase 1: thrA; bifunctional aspartokinase / homoserine dehydrogenase 2: metL.
4) L-Homoserine => O-Succinyl-L-homoserine. Succinyl-CoA + L-Homoserine <=> CoA + O-Succinyl-L-homoserine (R01777, EC 2.3.1.46). Catalysed by homoserine O-succinyltransferase/O-acetyltransferase: metA (STM4182).
5) O-Succinyl-L-homoserine => L-Cystathionine. O-Succinyl-L-homoserine + L-Cysteine <=> L-Cystathionine + Succinate (R03260, EC 2.5.1.48). Catalysed by cystathionine gamma-synthase: metB (STM4100).
6) From the product of step 3: L-Homoserine => O-Phospho-L-homoserine. ATP + L-Homoserine <=> ADP + O-Phospho-L-homoserine (R01771, EC 2.7.1.39). Catalysed by homoserine kinase: thrB (STM0003).
7) O-Phospho-L-homoserine => L-Cystathionine. Reaction R13363. No gene is listed for this step.
8) L-Cystathionine => L-Homocysteine. L-Cystathionine + H2O <=> L-Homocysteine + Ammonia + Pyruvate (R01286, EC 4.4.1.13). Catalysed by cysteine-S-conjugate beta-lyase: metC (STM3161); cysteine-S-conjugate beta-lyase: STM1557.
9) L-Homocysteine => L-Methionine. 5-Methyltetrahydrofolate + L-Homocysteine <=> Tetrahydrofolate + L-Methionine (R00946, EC 2.1.1.13). Catalysed by 5-methyltetrahydrofolate--homocysteine methyltransferase: metH (STM4188). Alternatively: 5-Methyltetrahydropteroyltri-L-glutamate + L-Homocysteine <=> Tetrahydropteroyltri-L-glutamate + L-Methionine (R04405, EC 2.1.1.14). Catalysed by 5-methyltetrahydropteroyltriglutamate--homocysteine methyltransferase: metE (STM3965).

Histidine biosynthesis, PRPP => histidine (module M00026, complete in this genome):
1) 5-Phospho-alpha-D-ribose 1-diphosphate => 1-(5-Phospho-D-ribosyl)-ATP. 1-(5-Phospho-D-ribosyl)-ATP + Diphosphate <=> ATP + 5-Phospho-alpha-D-ribose 1-diphosphate (R01071, EC 2.4.2.17). Catalysed by ATP phosphoribosyltransferase: hisG (STM2071).
2) 1-(5-Phospho-D-ribosyl)-ATP => Phosphoribosyl-AMP. 1-(5-Phospho-D-ribosyl)-ATP + H2O <=> Phosphoribosyl-AMP + Diphosphate (R04035, EC 3.6.1.31). Catalysed by phosphoribosyl-AMP cyclohydrolase / phosphoribosyl-ATP pyrophosphohydrolase: hisI (STM2078).
3) Phosphoribosyl-AMP => 5-(5-Phospho-D-ribosylaminoformimino)-1-(5-phosphoribosyl)-imidazole-4-carboxamide. Phosphoribosyl-AMP + H2O <=> 5-(5-Phospho-D-ribosylaminoformimino)-1-(5-phosphoribosyl)-imidazole-4-carboxamide (R04037, EC 3.5.4.19). Catalysed by phosphoribosyl-AMP cyclohydrolase / phosphoribosyl-ATP pyrophosphohydrolase: hisI.
4) 5-(5-Phospho-D-ribosylaminoformimino)-1-(5-phosphoribosyl)-imidazole-4-carboxamide <=> N-(5'-Phospho-D-1'-ribulosylformimino)-5-amino-1-(5''-phospho-D-ribosyl)-4-imidazolecarboxamide (R04640, EC 5.3.1.16). Catalysed by phosphoribosylformimino-5-aminoimidazole carboxamide ribotide isomerase: hisA (STM2076).
5) N-(5'-Phospho-D-1'-ribulosylformimino)-5-amino-1-(5''-phospho-D-ribosyl)-4-imidazolecarboxamide => D-erythro-1-(Imidazol-4-yl)glycerol 3-phosphate. N-(5'-Phospho-D-1'-ribulosylformimino)-5-amino-1-(5''-phospho-D-ribosyl)-4-imidazolecarboxamide + L-Glutamine <=> D-erythro-1-(Imidazol-4-yl)glycerol 3-phosphate + 1-(5'-Phosphoribosyl)-5-amino-4-imidazolecarboxamide + L-Glutamate (R04558, EC 4.3.2.10). Catalysed by imidazole glycerol-phosphate synthase subunit HisF: hisF (STM2077); imidazole glycerol-phosphate synthase subunit HisH: hisH (STM2075).
6) D-erythro-1-(Imidazol-4-yl)glycerol 3-phosphate => 3-(Imidazol-4-yl)-2-oxopropyl phosphate. D-erythro-1-(Imidazol-4-yl)glycerol 3-phosphate <=> 3-(Imidazol-4-yl)-2-oxopropyl phosphate + H2O (R03457, EC 4.2.1.19). Catalysed by imidazoleglycerol-phosphate dehydratase / histidinol-phosphatase: hisB (STM2074).
7) 3-(Imidazol-4-yl)-2-oxopropyl phosphate => L-Histidinol phosphate. L-Histidinol phosphate + 2-Oxoglutarate <=> 3-(Imidazol-4-yl)-2-oxopropyl phosphate + L-Glutamate (R03243, EC 2.6.1.9). Catalysed by histidinol-phosphate aminotransferase: hisC (STM2073).
8) L-Histidinol phosphate => L-Histidinol. L-Histidinol phosphate + H2O <=> L-Histidinol + Orthophosphate (R03013, EC 3.1.3.15). Catalysed by imidazoleglycerol-phosphate dehydratase / histidinol-phosphatase: hisB.
9) L-Histidinol => L-Histidinal. L-Histidinol + NAD+ <=> L-Histidinal + NADH + H+ (R03012, EC 1.1.1.23). Catalysed by histidinol dehydrogenase: hisD (STM2072).
10) L-Histidinal => L-Histidine. L-Histidinal + H2O + NAD+ <=> L-Histidine + NADH + H+ (R01163, EC 1.1.1.23). Catalysed by histidinol dehydrogenase: hisD.

Shikimate pathway, phosphoenolpyruvate + erythrose-4P => chorismate (module M00022, complete in this genome):
1) Phosphoenolpyruvate + D-Erythrose 4-phosphate => 2-Dehydro-3-deoxy-D-arabino-heptonate 7-phosphate. Phosphoenolpyruvate + D-Erythrose 4-phosphate + H2O <=> 2-Dehydro-3-deoxy-D-arabino-heptonate 7-phosphate + Orthophosphate (R01826, EC 2.5.1.54). Catalysed by 3-deoxy-7-phosphoheptulonate synthase: aroG (STM0760), aroH (STM1347), aroF (STM2670).
2) 2-Dehydro-3-deoxy-D-arabino-heptonate 7-phosphate => 3-Dehydroquinate. 2-Dehydro-3-deoxy-D-arabino-heptonate 7-phosphate <=> 3-Dehydroquinate + Orthophosphate (R03083, EC 4.2.3.4). Catalysed by 3-dehydroquinate synthase: aroB (STM3486).
3) 3-Dehydroquinate => 3-Dehydroshikimate. 3-Dehydroquinate <=> 3-Dehydroshikimate + H2O (R03084, EC 4.2.1.10). Catalysed by 3-dehydroquinate dehydratase I: aroD (STM1358).
4) 3-Dehydroshikimate => Shikimate. Shikimate + NADP+ <=> 3-Dehydroshikimate + NADPH + H+ (R02413, EC 1.1.1.25). Catalysed by shikimate dehydrogenase: aroE (STM3401), STM3859.
5) Shikimate => Shikimate 3-phosphate. ATP + Shikimate <=> ADP + Shikimate 3-phosphate (R02412, EC 2.7.1.71). Catalysed by shikimate kinase: aroL (STM0388), aroK (STM3487).
6) Shikimate 3-phosphate => 5-O-(1-Carboxyvinyl)-3-phosphoshikimate. Phosphoenolpyruvate + Shikimate 3-phosphate <=> Orthophosphate + 5-O-(1-Carboxyvinyl)-3-phosphoshikimate (R03460, EC 2.5.1.19). Catalysed by 3-phosphoshikimate 1-carboxyvinyltransferase: aroA (STM0978).
7) 5-O-(1-Carboxyvinyl)-3-phosphoshikimate => Chorismate. 5-O-(1-Carboxyvinyl)-3-phosphoshikimate <=> Chorismate + Orthophosphate (R01714, EC 4.2.3.5). Catalysed by chorismate synthase: aroC (STM2384).

Tryptophan biosynthesis, chorismate => tryptophan (module M00023, complete in this genome):
1) Chorismate => Anthranilate. Chorismate + Ammonia <=> Anthranilate + Pyruvate + H2O (R00985, EC 4.1.3.27). Catalysed by anthranilate synthase component I: trpE (STM1723); anthranilate synthase/phosphoribosyltransferase: trpD (STM1724). Alternatively: Chorismate + L-Glutamine <=> Anthranilate + Pyruvate + L-Glutamate (R00986, EC 4.1.3.27). Catalysed by anthranilate synthase component I: trpE; anthranilate synthase/phosphoribosyltransferase: trpD.
2) Anthranilate => N-(5-Phospho-D-ribosyl)anthranilate. N-(5-Phospho-D-ribosyl)anthranilate + Diphosphate <=> Anthranilate + 5-Phospho-alpha-D-ribose 1-diphosphate (R01073, EC 2.4.2.18). Catalysed by anthranilate synthase/phosphoribosyltransferase: trpD.
3) N-(5-Phospho-D-ribosyl)anthranilate <=> 1-(2-Carboxyphenylamino)-1-deoxy-D-ribulose 5-phosphate (R03509, EC 5.3.1.24). Catalysed by indole-3-glycerol phosphate synthase / phosphoribosylanthranilate isomerase: trpC (STM1725).
4) 1-(2-Carboxyphenylamino)-1-deoxy-D-ribulose 5-phosphate => Indoleglycerol phosphate. 1-(2-Carboxyphenylamino)-1-deoxy-D-ribulose 5-phosphate <=> Indoleglycerol phosphate + CO2 + H2O (R03508, EC 4.1.1.48). Catalysed by indole-3-glycerol phosphate synthase / phosphoribosylanthranilate isomerase: trpC.
5) Indoleglycerol phosphate => L-Tryptophan. L-Serine + Indoleglycerol phosphate <=> L-Tryptophan + D-Glyceraldehyde 3-phosphate + H2O (R02722, EC 4.2.1.20). Catalysed by tryptophan synthase alpha chain: trpA (STM1727); tryptophan synthase beta chain: trpB (STM1726).

Glycolysis, core module involving three-carbon compounds (module M00002, complete in this genome):
1) Glycerone phosphate <=> D-Glyceraldehyde 3-phosphate. D-Glyceraldehyde 3-phosphate <=> Glycerone phosphate (R01015, EC 5.3.1.1). Catalysed by triosephosphate isomerase (TIM): tpiA (STM4081).
2) D-Glyceraldehyde 3-phosphate <=> 3-Phospho-D-glyceroyl phosphate. D-Glyceraldehyde 3-phosphate + Orthophosphate + NAD+ <=> 3-Phospho-D-glyceroyl phosphate + NADH + H+ (R01061, EC 1.2.1.12). Catalysed by glyceraldehyde 3-phosphate dehydrogenase (phosphorylating): gapA (STM1290).
3) 3-Phospho-D-glyceroyl phosphate <=> 3-Phospho-D-glycerate. ATP + 3-Phospho-D-glycerate <=> ADP + 3-Phospho-D-glyceroyl phosphate (R01512, EC 2.7.2.3). Catalysed by phosphoglycerate kinase: pgk (STM3069).
4) 3-Phospho-D-glycerate <=> 2-Phospho-D-glycerate. 2-Phospho-D-glycerate <=> 3-Phospho-D-glycerate (R01518, EC 5.4.2.11, 5.4.2.12). Catalysed by 2,3-bisphosphoglycerate-dependent phosphoglycerate mutase: gpmA (STM0772); 2,3-bisphosphoglycerate-independent phosphoglycerate mutase: pmgI (STM3704); 2,3-bisphosphoglycerate-dependent phosphoglycerate mutase: gpmB (STM4585).
5) 2-Phospho-D-glycerate <=> Phosphoenolpyruvate. 2-Phospho-D-glycerate <=> Phosphoenolpyruvate + H2O (R00658, EC 4.2.1.11). Catalysed by enolase 1/2/3: eno (STM2952).
6) Phosphoenolpyruvate => Pyruvate. ATP + Pyruvate <=> ADP + Phosphoenolpyruvate (R00200, EC 2.7.1.40). Catalysed by pyruvate kinase: pykF (STM1378), pykA (STM1888).

Ornithine biosynthesis, glutamate => ornithine (module M00028, complete in this genome):
1) L-Glutamate => N-Acetyl-L-glutamate. Acetyl-CoA + L-Glutamate <=> CoA + N-Acetyl-L-glutamate (R00259, EC 2.3.1.1). Catalysed by amino-acid N-acetyltransferase: argA (STM2992).
2) N-Acetyl-L-glutamate => N-Acetyl-L-glutamate 5-phosphate. ATP + N-Acetyl-L-glutamate <=> ADP + N-Acetyl-L-glutamate 5-phosphate (R02649, EC 2.7.2.8). Catalysed by acetylglutamate kinase: argB (STM4122).
3) N-Acetyl-L-glutamate 5-phosphate => N-Acetyl-L-glutamate 5-semialdehyde. N-Acetyl-L-glutamate 5-semialdehyde + Orthophosphate + NADP+ <=> N-Acetyl-L-glutamate 5-phosphate + NADPH + H+ (R03443, EC 1.2.1.38). Catalysed by N-acetyl-gamma-glutamyl-phosphate reductase: argC (STM4121).
4) N-Acetyl-L-glutamate 5-semialdehyde => N-Acetylornithine. N-Acetylornithine + 2-Oxoglutarate <=> N-Acetyl-L-glutamate 5-semialdehyde + L-Glutamate (R02283, EC 2.6.1.11). Catalysed by acetylornithine/N-succinyldiaminopimelate aminotransferase: argD.
5) N-Acetylornithine => L-Ornithine. N-Acetylornithine + H2O <=> Acetate + L-Ornithine (R00669, EC 3.5.1.16). Catalysed by acetylornithine deacetylase: argE (STM4120).

Pentose phosphate pathway, non-oxidative phase, fructose-6P => ribose-5P (module M00007, complete in this genome):
1) D-Fructose 6-phosphate + D-Glyceraldehyde 3-phosphate <=> D-Erythrose 4-phosphate + D-Xylulose 5-phosphate (R01067, EC 2.2.1.1). Catalysed by transketolase: STM2340, STM2341, tktB (STM2474), tktA (STM3076).
2) D-Erythrose 4-phosphate + D-Fructose 6-phosphate <=> Sedoheptulose 7-phosphate + D-Glyceraldehyde 3-phosphate. Sedoheptulose 7-phosphate + D-Glyceraldehyde 3-phosphate <=> D-Erythrose 4-phosphate + D-Fructose 6-phosphate (R08575, EC 2.2.1.2). Catalysed by transaldolase: talB (STM0007), talA (STM2473).
3) Sedoheptulose 7-phosphate + D-Glyceraldehyde 3-phosphate <=> D-Ribose 5-phosphate + D-Xylulose 5-phosphate (R01641, EC 2.2.1.1). Catalysed by transketolase: STM2340, STM2341, tktB, tktA.
4) D-Xylulose 5-phosphate <=> D-Ribulose 5-phosphate. D-Ribulose 5-phosphate <=> D-Xylulose 5-phosphate (R01529, EC 5.1.3.1). Catalysed by ribulose-phosphate 3-epimerase: rpe (STM3483), STM4080.
5) D-Ribulose 5-phosphate <=> D-Ribose 5-phosphate. D-Ribose 5-phosphate <=> D-Ribulose 5-phosphate (R01056, EC 5.3.1.6). Catalysed by ribose 5-phosphate isomerase A: rpiA (STM3063).

Formaldehyde assimilation, ribulose monophosphate pathway (module M00345, complete in this genome):
1) D-Ribulose 5-phosphate + Formaldehyde <=> D-arabino-Hex-3-ulose 6-phosphate (R05338, EC 4.1.2.43). Catalysed by 3-hexulose-6-phosphate synthase: STM2755.
2) D-arabino-Hex-3-ulose 6-phosphate <=> D-Fructose 6-phosphate (R05339, EC 5.3.1.27). Catalysed by 6-phospho-3-hexuloisomerase: STM2756.
3) D-Fructose 6-phosphate <=> D-Fructose 1,6-bisphosphate. ATP + D-Fructose 6-phosphate <=> ADP + D-Fructose 1,6-bisphosphate (R00756, EC 2.7.1.11). Catalysed by 6-phosphofructokinase 1: pfkA (STM4062); 6-phosphofructokinase 2: pfkB (STM1326).
4) D-Fructose 1,6-bisphosphate <=> D-Glyceraldehyde 3-phosphate. D-Fructose 1,6-bisphosphate <=> Glycerone phosphate + D-Glyceraldehyde 3-phosphate (R01068, EC 4.1.2.13). Catalysed by fructose-bisphosphate aldolase, class II: fba (STM3068); fructose-bisphosphate aldolase, class I: fbaB (STM2141).

Serine biosynthesis, glycerate-3P => serine (module M00020, complete in this genome):
1) 3-Phospho-D-glycerate <=> 3-Phosphonooxypyruvate. 3-Phospho-D-glycerate + NAD+ <=> 3-Phosphonooxypyruvate + NADH + H+ (R01513, EC 1.1.1.95). Catalysed by D-3-phosphoglycerate dehydrogenase / 2-oxoglutarate reductase: serA (STM3062).
2) 3-Phosphonooxypyruvate <=> O-Phospho-L-serine. O-Phospho-L-serine + 2-Oxoglutarate <=> 3-Phosphonooxypyruvate + L-Glutamate (R04173, EC 2.6.1.52). Catalysed by phosphoserine aminotransferase: serC (STM0977).
3) O-Phospho-L-serine => L-Serine. O-Phospho-L-serine + H2O <=> L-Serine + Orthophosphate (R00582, EC 3.1.3.3). Catalysed by phosphoserine phosphatase: serB (STM4578).

Phenylalanine biosynthesis, chorismate => phenylpyruvate => phenylalanine (module M00024, complete in this genome):
1) Chorismate <=> Prephenate (R01715, EC 5.4.99.5). Catalysed by chorismate mutase: STM1269; chorismate mutase / prephenate dehydratase: pheA (STM2667); chorismate mutase / prephenate dehydrogenase: tyrA (STM2669).
2) Prephenate => Phenylpyruvate. Prephenate <=> Phenylpyruvate + H2O + CO2 (R01373, EC 4.2.1.51). Catalysed by chorismate mutase / prephenate dehydratase: pheA.
3) Phenylpyruvate => L-Phenylalanine. L-Phenylalanine + 2-Oxoglutarate <=> Phenylpyruvate + L-Glutamate (R00694, EC 2.6.1.1, 2.6.1.57, 2.6.1.9). Catalysed by aspartate aminotransferase: aspC (STM0998); histidinol-phosphate aminotransferase: hisC; aromatic-amino-acid transaminase: tyrB (STM4248).

Tyrosine biosynthesis, chorismate => HPP => tyrosine (module M00025, complete in this genome):
1) Chorismate => Prephenate. Reaction R01715 (STM1269, pheA, tyrA), as in step 1 of module M00024.
2) Prephenate => 3-(4-Hydroxyphenyl)pyruvate. Prephenate + NAD+ <=> 3-(4-Hydroxyphenyl)pyruvate + CO2 + NADH + H+ (R01728, EC 1.3.1.12). Catalysed by chorismate mutase / prephenate dehydrogenase: tyrA.
3) 3-(4-Hydroxyphenyl)pyruvate => L-Tyrosine. L-Tyrosine + 2-Oxoglutarate <=> 3-(4-Hydroxyphenyl)pyruvate + L-Glutamate (R00734, EC 2.6.1.1, 2.6.1.57, 2.6.1.9). Catalysed by aspartate aminotransferase: aspC; histidinol-phosphate aminotransferase: hisC; aromatic-amino-acid transaminase: tyrB.

Citrate cycle, first carbon oxidation, oxaloacetate => 2-oxoglutarate (module M00010, complete in this genome):
1) Oxaloacetate + Acetyl-CoA => Citrate. Citrate + CoA <=> Acetyl-CoA + H2O + Oxaloacetate (R00351, EC 2.3.3.1, 2.3.3.5). Catalysed by citrate synthase: gltA (STM0730); 2-methylcitrate synthase: prpC (STM0369).
2) Citrate => Isocitrate. Citrate <=> cis-Aconitate + H2O (R01325, EC 4.2.1.3). Catalysed by aconitate hydratase 2 / 2-methylisocitrate dehydratase: acnB (STM0158); aconitate hydratase A / 2-methylisocitrate dehydratase: acnA (STM1712). Then: Isocitrate <=> cis-Aconitate + H2O (R01900, EC 4.2.1.3). Catalysed by aconitate hydratase 2 / 2-methylisocitrate dehydratase: acnB; aconitate hydratase A / 2-methylisocitrate dehydratase: acnA. Alternatively: Citrate <=> Isocitrate (R01324, EC 4.2.1.3). Catalysed by aconitate hydratase 2 / 2-methylisocitrate dehydratase: acnB; aconitate hydratase A / 2-methylisocitrate dehydratase: acnA.
3) Isocitrate => 2-Oxoglutarate. Isocitrate + NADP+ <=> Oxalosuccinate + NADPH + H+ (R01899, EC 1.1.1.42). Catalysed by isocitrate dehydrogenase: icdA (STM1238). Then: Oxalosuccinate <=> 2-Oxoglutarate + CO2 (R00268, EC 1.1.1.42). Catalysed by isocitrate dehydrogenase: icdA. Alternatively: Isocitrate + NADP+ <=> 2-Oxoglutarate + CO2 + NADPH + H+ (R00267, EC 1.1.1.42). Catalysed by isocitrate dehydrogenase: icdA.

Proline biosynthesis, glutamate => proline (module M00015, complete in this genome):
1) L-Glutamate => L-Glutamyl 5-phosphate. ATP + L-Glutamate <=> ADP + L-Glutamyl 5-phosphate (R00239, EC 2.7.2.11). Catalysed by glutamate 5-kinase: proB (STM0321).
2) L-Glutamyl 5-phosphate => L-Glutamate 5-semialdehyde. L-Glutamate 5-semialdehyde + Orthophosphate + NADP+ <=> L-Glutamyl 5-phosphate + NADPH + H+ (R03313, EC 1.2.1.41). Catalysed by glutamate-5-semialdehyde dehydrogenase: proA (STM0322).
3) L-Glutamate 5-semialdehyde => (S)-1-Pyrroline-5-carboxylate. L-Glutamate 5-semialdehyde <=> (S)-1-Pyrroline-5-carboxylate + H2O (R03314). Non-enzymatic.
4) (S)-1-Pyrroline-5-carboxylate => L-Proline. L-Proline + NADP+ <=> (S)-1-Pyrroline-5-carboxylate + NADPH + H+ (R01251, EC 1.5.1.2). Catalysed by pyrroline-5-carboxylate reductase: proC (STM0386).

Arginine biosynthesis, ornithine => arginine (module M00844, complete in this genome):
1) Carbamoyl phosphate + L-Ornithine => L-Citrulline. Carbamoyl phosphate + L-Ornithine <=> Orthophosphate + L-Citrulline (R01398, EC 2.1.3.3). Catalysed by ornithine carbamoyltransferase: STM4465, argI (STM4469).
2) L-Citrulline + L-Aspartate => N-(L-Arginino)succinate. ATP + L-Citrulline + L-Aspartate <=> AMP + Diphosphate + N-(L-Arginino)succinate (R01954, EC 6.3.4.5). Catalysed by argininosuccinate synthase: argG (STM3290).
3) N-(L-Arginino)succinate => L-Arginine + Fumarate. N-(L-Arginino)succinate <=> Fumarate + L-Arginine (R01086, EC 4.3.2.1). Catalysed by argininosuccinate lyase: argH (STM4123).

Cysteine biosynthesis, serine => cysteine (module M00021, complete in this genome):
1) L-Serine => O-Acetyl-L-serine. L-Serine + Acetyl-CoA <=> O-Acetyl-L-serine + CoA (R00586, EC 2.3.1.30). Catalysed by serine O-acetyltransferase: cysE (STM3699).
2) O-Acetyl-L-serine + Hydrogen sulfide => L-Cysteine. O-Acetyl-L-serine + Hydrogen sulfide <=> L-Cysteine + Acetate (R00897, EC 2.5.1.47). Catalysed by cysteine synthase: STM0458, cysK (STM2430).

Isoleucine biosynthesis, pyruvate => 2-oxobutanoate (module M00535, partly present):
1) Pyruvate => (R)-2-Methylmalate. Reaction R07399. No gene is listed for this step.
2) (R)-2-Methylmalate => 2-Methylmaleate. (R)-2-Methylmalate <=> 2-Methylmaleate + H2O (R03896, EC 4.2.1.35). Catalysed by 3-isopropylmalate/(R)-2-methylmalate dehydratase large subunit: leuC (STM0111), STM0329; 3-isopropylmalate/(R)-2-methylmalate dehydratase small subunit: leuD (STM0110), STM0330.
3) 2-Methylmaleate => D-erythro-3-Methylmalate. 2-Methylmaleate + H2O <=> D-erythro-3-Methylmalate (R03898, EC 4.2.1.35). Catalysed by 3-isopropylmalate/(R)-2-methylmalate dehydratase large subunit: leuC, STM0329; 3-isopropylmalate/(R)-2-methylmalate dehydratase small subunit: leuD, STM0330.
4) D-erythro-3-Methylmalate => 2-Oxobutanoate. 2-Oxobutanoate + CO2 + NADH + H+ <=> D-erythro-3-Methylmalate + NAD+ (R00994, EC 1.1.1.85). Catalysed by 3-isopropylmalate dehydrogenase: leuB (STM0112).

Cysteine biosynthesis, methionine => cysteine (module M00609, partly present):
1) L-Methionine => S-Adenosyl-L-methionine. Orthophosphate + Diphosphate + S-Adenosyl-L-methionine <=> ATP + L-Methionine + H2O (R00177, EC 2.5.1.6). Catalysed by S-adenosylmethionine synthetase: metK (STM3090).
2) S-Adenosyl-L-methionine => S-Adenosyl-L-homocysteine. Reaction R10404. No gene is listed for this step.
3) S-Adenosyl-L-homocysteine => S-Ribosyl-L-homocysteine. S-Adenosyl-L-homocysteine + H2O <=> S-Ribosyl-L-homocysteine + Adenine (R00194, EC 3.2.2.9). Catalysed by adenosylhomocysteine nucleosidase: pfs (STM0207).
4) S-Ribosyl-L-homocysteine => L-Homocysteine. S-Ribosyl-L-homocysteine <=> (S)-4,5-Dihydroxypentane-2,3-dione + L-Homocysteine (R01291, EC 4.4.1.21). Catalysed by S-ribosylhomocysteine lyase: luxS (STM2817).
5) L-Homocysteine => L-Cystathionine. Reaction R10305. No gene is listed for this step.
6) L-Cystathionine => L-Cysteine. Reaction R01001. No gene is listed for this step.

Further reactions:
N-Acetyl-L-citrulline => L-Citrulline. N-Acetyl-L-citrulline + H2O <=> Acetate + L-Citrulline (R09107, EC 3.5.1.16). Catalysed by acetylornithine deacetylase: argE.
L-Threonine => 2-Oxobutanoate. L-Threonine <=> 2-Oxobutanoate + Ammonia (R00996, EC 4.3.1.19). Catalysed by threonine dehydratase: tdcB (STM3244), ilvA (STM3905).
O-Phospho-L-homoserine => L-Threonine. O-Phospho-L-homoserine + H2O <=> L-Threonine + Orthophosphate (R01466, EC 4.2.3.1). Catalysed by threonine synthase: thrC (STM0004).
Prephenate => L-Arogenate. Oxaloacetate + L-Arogenate <=> L-Aspartate + Prephenate (R01731, EC 2.6.1.57). Catalysed by aromatic-amino-acid transaminase: tyrB.
L-Arogenate => L-Phenylalanine. L-Arogenate <=> L-Phenylalanine + H2O + CO2 (R00691, EC 4.2.1.51). Catalysed by chorismate mutase / prephenate dehydratase: pheA.
D-Ribose 5-phosphate => 5-Phospho-alpha-D-ribose 1-diphosphate. ATP + D-Ribose 5-phosphate <=> AMP + 5-Phospho-alpha-D-ribose 1-diphosphate (R01049, EC 2.7.6.1). Catalysed by ribose-phosphate pyrophosphokinase: prsA (STM1780).
3-Methyl-2-oxobutanoic acid => alpha-Isopropylmalate. alpha-Isopropylmalate + CoA <=> Acetyl-CoA + 3-Methyl-2-oxobutanoic acid + H2O (R01213, EC 2.3.3.13). Catalysed by 2-isopropylmalate synthase: leuA (STM0113).
alpha-Isopropylmalate => (2R,3S)-3-Isopropylmalate. (2R,3S)-3-Isopropylmalate <=> alpha-Isopropylmalate (R10170, EC 4.2.1.33). Catalysed by 3-isopropylmalate/(R)-2-methylmalate dehydratase large subunit: leuC, STM0329; 3-isopropylmalate/(R)-2-methylmalate dehydratase small subunit: leuD, STM0330.
(2R,3S)-3-Isopropylmalate => 4-Methyl-2-oxopentanoate. (2R,3S)-3-Isopropylmalate + NAD+ <=> 4-Methyl-2-oxopentanoate + CO2 + NADH + H+ (R10052, EC 1.1.1.85). Catalysed by 3-isopropylmalate dehydrogenase: leuB.
L-Aspartate <=> Oxaloacetate. L-Aspartate + 2-Oxoglutarate <=> Oxaloacetate + L-Glutamate (R00355, EC 2.6.1.1). Catalysed by aspartate aminotransferase: aspC.
L-Aspartate => L-Asparagine. ATP + L-Aspartate + Ammonia <=> AMP + Diphosphate + L-Asparagine (R00483, EC 6.3.1.1). Catalysed by aspartate--ammonia ligase: asnA (STM3877).
L-Aspartate => L-Asparagine. ATP + L-Aspartate + L-Glutamine + H2O <=> AMP + Diphosphate + L-Asparagine + L-Glutamate (R00578, EC 6.3.5.4). Catalysed by asparagine synthase (glutamine-hydrolysing): asnB (STM0680).
L-Glutamate => L-Glutamine. ATP + L-Glutamate + Ammonia <=> ADP + Orthophosphate + L-Glutamine (R00253, EC 6.3.1.2). Catalysed by glutamine synthetase: glnA (STM4007).
L-Glutamine => L-Glutamate. 2 L-Glutamate + NADP+ <=> L-Glutamine + 2-Oxoglutarate + NADPH + H+ (R00114, EC 1.4.1.13). Catalysed by glutamate synthase (NADPH) large chain: gltB (STM3330); glutamate synthase (NADPH) small chain: gltD (STM3331).
L-Threonine <=> Glycine. L-Threonine <=> Glycine + Acetaldehyde (R00751, EC 4.1.2.48). Catalysed by threonine aldolase: ltaA (STM0934).
Glycine <=> L-Serine. 5,10-Methylenetetrahydrofolate + Glycine + H2O <=> Tetrahydrofolate + L-Serine (R00945, EC 2.1.2.1). Catalysed by glycine hydroxymethyltransferase: glyA (STM2555).
L-Serine => Pyruvate. L-Serine <=> Pyruvate + Ammonia (R00220, EC 4.3.1.17, 4.3.1.19). Catalysed by L-serine dehydratase: sdaA (STM1826), STM2196, sdaB (STM2971), tdcG (STM3240); threonine dehydratase: tdcB, ilvA.
2-Oxoglutarate <=> L-Glutamate. L-Alanine + 2-Oxoglutarate <=> Pyruvate + L-Glutamate (R00258, EC 2.6.1.2). Catalysed by alanine-synthesizing transaminase: yfbQ (STM2331).
(S)-1-Pyrroline-5-carboxylate => L-Proline. L-Proline + NAD+ <=> (S)-1-Pyrroline-5-carboxylate + NADH + H+ (R01248, EC 1.5.1.2). Catalysed by pyrroline-5-carboxylate reductase: proC.
O-Phospho-L-serine => L-Cysteine. O-Phospho-L-serine + Hydrogen sulfide <=> L-Cysteine + Orthophosphate (R07274, EC 2.5.1.47). Catalysed by cysteine synthase: STM0458, cysK.
O-Acetyl-L-serine => S-Sulfo-L-cysteine. O-Acetyl-L-serine + Thiosulfate <=> S-Sulfo-L-cysteine + Acetate (R03132, EC 2.5.1.144). Catalysed by S-sulfo-L-cysteine synthase (O-acetyl-L-serine-dependent): cysM (STM2440).
L-Histidinol => L-Histidine. L-Histidinol + 2 NAD+ + H2O <=> L-Histidine + 2 NADH + 2 H+ (R01158, EC 1.1.1.23). Catalysed by histidinol dehydrogenase: hisD.
L-Leucine <=> 4-Methyl-2-oxopentanoate. L-Leucine + 2-Oxoglutarate <=> 4-Methyl-2-oxopentanoate + L-Glutamate (R01090, EC 2.6.1.42). Catalysed by branched-chain amino acid aminotransferase: ilvE.

Modules complete in this genome:
Valine/isoleucine biosynthesis, pyruvate => valine / 2-oxobutanoate => isoleucine (M00019)
Serine biosynthesis, glycerate-3P => serine (M00020)
Cysteine biosynthesis, serine => cysteine (M00021)
Shikimate pathway, phosphoenolpyruvate + erythrose-4P => chorismate (M00022)
Tryptophan biosynthesis, chorismate => tryptophan (M00023)
Phenylalanine biosynthesis, chorismate => phenylpyruvate => phenylalanine (M00024)
Tyrosine biosynthesis, chorismate => HPP => tyrosine (M00025)
Histidine biosynthesis, PRPP => histidine (M00026)
Ornithine biosynthesis, glutamate => ornithine (M00028)
Formaldehyde assimilation, ribulose monophosphate pathway (M00345)
Citrate cycle, first carbon oxidation, oxaloacetate => 2-oxoglutarate (M00010)
Glycolysis, core module involving three-carbon compounds (M00002)
PRPP biosynthesis, ribose-5P => PRPP (M00005)
Pentose phosphate pathway, non-oxidative phase, fructose-6P => ribose-5P (M00007)
Proline biosynthesis, glutamate => proline (M00015)
Lysine biosynthesis, succinyl-DAP pathway, aspartate => lysine (M00016)
Methionine biosynthesis, aspartate => homoserine => methionine (M00017)
Threonine biosynthesis, aspartate => homoserine => threonine (M00018)
Isoleucine biosynthesis, threonine => 2-oxobutanoate => isoleucine (M00570)
Pentose phosphate pathway, archaea, fructose-6P => ribose-5P (M00580)
Leucine biosynthesis, 2-oxoisovalerate => 2-oxoisocaproate (M00432)
Arginine biosynthesis, ornithine => arginine (M00844)
